Biosynthesis of siderophore group nonribosomal peptides - Dyella sp. M7H15-1
KEGG pathway dye01053
Organism: Dyella sp. M7H15-1 (Prokaryotes > Bacteria > other Gammaproteobacteria > Dyella)
Projected from a reference pathway through KEGG orthologs, so not all of it need apply to this organism.
Class: Metabolism > Metabolism of terpenoids and polyketides

Reactions:
  Isochorismate => (2S,3S)-2,3-Dihydro-2,3-dihydroxybenzoate. Isochorismate + H2O <=> (2S,3S)-2,3-Dihydro-2,3-dihydroxybenzoate + Pyruvate (R03037, EC 3.3.2.1). Catalysed by bifunctional isochorismate lyase / aryl carrier protein: EO087_02580.
  (2S,3S)-2,3-Dihydro-2,3-dihydroxybenzoate => 2,3-Dihydroxybenzoate. (2S,3S)-2,3-Dihydro-2,3-dihydroxybenzoate + NAD+ <=> 2,3-Dihydroxybenzoate + NADH + H+ (R01505, EC 1.3.1.28). Catalysed by 2,3-dihydro-2,3-dihydroxybenzoate dehydrogenase: EO087_02575.
  2,3-Dihydroxybenzoate => Enterochelin. 6 ATP + 3 2,3-Dihydroxybenzoate + 3 L-Serine <=> Enterochelin + 6 AMP + 6 Diphosphate (R07644, EC 6.3.2.14). Catalysed by bifunctional isochorismate lyase / aryl carrier protein: EO087_02580; L-serine---[L-seryl-carrier protein] ligase: EO087_15515.
